# Cardiolipin Biosynthesis CL(8:0/15:0/17:0/i-19:0) (SMP0677887)

Organism: Rattus norvegicus
Category: Metabolite Pathway / Metabolic
Propagated by homology from SMP0231708

## Summary
Cardiolipin (CL) is an important component of the inner mitochondrial membrane where it constitutes about 20% of the total lipid composition. It is essential for the optimal function of numerous enzymes that are involved in mitochondrial energy metabolism (Wikipedia). Cardiolipin biosynthesis occurs mainly in the mitochondria, but there also exists an alternative synthesis route for CDP-diacylglycerol that takes place in the endoplasmic reticulum. This second route may supplement this pathway. All membrane-localized enzymes are coloured dark green in the image. First, dihydroxyacetone phosphate (or glycerone phosphate) from glycolysis is used by the cytosolic enzyme glycerol-3-phosphate dehydrogenase [NAD(+)] to synthesize sn-glycerol 3-phosphate. Second, the mitochondrial outer membrane enzyme glycerol-3-phosphate acyltransferase esterifies an acyl-group to the sn-1 position of sn-glycerol 3-phosphate to form 1-acyl-sn-glycerol 3-phosphate (lysophosphatidic acid or LPA). Third, the enzyme 1-acyl-sn-glycerol-3-phosphate acyltransferase converts LPA into phosphatidic acid (PA or 1,2-diacyl-sn-glycerol 3-phosphate) by esterifying an acyl-group to the sn-2 position of the glycerol backbone. PA is then transferred to the inner mitochondrial membrane to continue cardiolipin synthesis. Fourth, magnesium-dependent phosphatidate cytidylyltransferase catalyzes the conversion of PA into CDP-diacylglycerol. Fifth, CDP-diacylglycerol--glycerol-3-phosphate 3-phosphatidyltransferase synthesizes phosphatidylglycerophosphate (PGP). Sixth, phosphatidylglycerophosphatase and protein-tyrosine phosphatase dephosphorylates PGP to form phosphatidylglycerol (PG). Last, cardiolipin synthase catalyzes the synthesis of cardiolipin by transferring a phosphatidyl group from a second CDP-diacylglycerol to PG. It requires a divalent metal cation cofactor.

## References
PMID 15057822, PMID 22673903, PMID 15489334, PMID 15632090